Pathway: Sphingolipid metabolism - Escherichia coli O83:H1 NRG 857C (AIEC)
KEGG pathway eln00600
Organism: Escherichia coli O83:H1 NRG 857C (AIEC) (Prokaryotes > Bacteria > Enterobacteria > Escherichia)
Projected from a reference pathway through KEGG orthologs, so not all of it need apply to this organism.
Class: Metabolism > Lipid metabolism

[Reactions]
Palmitoyl-CoA => 3-Dehydrosphinganine. Palmitoyl-CoA + L-Serine <=> 3-Dehydrosphinganine + CoA + CO2 (R01281, EC 2.3.1.50). Catalysed by serine palmitoyltransferase: NRG857_14780.
3-Dehydrosphinganine => Oxidized ceramide. 3-Dehydrosphinganine + Acyl-CoA <=> Oxidized ceramide + CoA (R13552, EC 2.3.1.-). Catalysed by bacterial ceramide synthase: NRG857_14760.
Oxidized ceramide <=> Dihydroceramide (R13564, EC 1.-.-.-). Catalysed by ceramide reductase: NRG857_14770.
Digalactosylceramide => Galactosylceramide. Digalactosylceramide + H2O <=> Galactosylceramide + D-Galactose (R04019, EC 3.2.1.22). Catalysed by alpha-galactosidase: NRG857_20665.
Sulfatide => Galactosylceramide. Sulfatide + H2O <=> Galactosylceramide + Sulfate (R04856, EC 3.1.6.1). Catalysed by arylsulfatase: NRG857_00095, NRG857_18865.
Lactosylceramide => Glucosylceramide. Lactosylceramide + H2O <=> Glucosylceramide + D-Galactose (R03355, EC 3.2.1.23). Catalysed by beta-galactosidase: lacZ (NRG857_01665).
alpha-D-Galactosyl-(1->4)-beta-D-galactosyl-(1->4)-beta-D-glucosyl-(1<->1)-ceramide => Lactosylceramide. alpha-D-Galactosyl-(1->4)-beta-D-galactosyl-(1->4)-beta-D-glucosyl-(1<->1)-ceramide + H2O <=> D-Galactose + Lactosylceramide (R03618, EC 3.2.1.22). Catalysed by alpha-galactosidase: NRG857_20665.
